# Phosphonate and phosphinate metabolism - Halomonas sp. 'Soap Lake #7'
KEGG pathway haso00440
Organism: Halomonas sp. 'Soap Lake #7' (Prokaryotes > Bacteria > other Gammaproteobacteria > Halomonas)
Derived from the reference map by orthology, which does not show that the pathway is active here.
Only part of this genome's gene assignments is listed here.
Class: Metabolism > Metabolism of other amino acids

Natural products containing carbon-phosphorous bonds, so-called C-P compounds, are derivatives of phosphonate and phosphinate with substitution of alkyl group for hydrogen of phosphorus-hydrogen bonds. C-P compounds have been found in many organisms, but only protists and bacteria, mostly Actinobacteria, have biosynthetic capacity. A common reaction in the biosynthetic pathway is C-P bond forming reaction from phosphoenolpyruvate (PEP) to phosphonopyruvate (PnPy) catalyzed by PEP phosphomutase. 2-Aminoethylphosphonate (AEP) is the most abundant C-P compound in the natural world. AEP derivatives include phosphonoprotein, phosphonoglycan, and phosphonolipid. Other known C-P compounds are bioactive substances used in medicine (antibiotics) and agriculture (herbicide) such as fosfomycin, FR-33289, rhizocticin, and bialaphos.

## Reactions
Phosphonoacetaldehyde => Acetaldehyde. Phosphonoacetaldehyde + H2O <=> Acetaldehyde + Orthophosphate (R00747, EC 3.11.1.1). Catalysed by phosphonoacetaldehyde hydrolase: B2G49_15975.
2-Aminoethylphosphonate => Phosphonoacetaldehyde. 2-Aminoethylphosphonate + Pyruvate <=> Phosphonoacetaldehyde + L-Alanine (R04152, EC 2.6.1.37). Catalysed by 2-aminoethylphosphonate-pyruvate transaminase: B2G49_15980.
